One subsystem of SRR9205940.asm1 (Gibbons-Lab/2021_microbiome_course_data), a genome-scale metabolic model of an organism or community that the file does not name: 123 reactions and 101 genes.
The model file names no subsystems; reactions are grouped by the subsystem or pathway that their identifiers have in BiGG, VMH, KEGG or MetaCyc, so a group may be only a fragment of its pathway.

1. 4-amino-4-deoxychorismate synthase, EC 2.6.1.85
   Chorismate + L-Glutamine → 4-amino-4-deoxychorismate + L-Glutamate  (cytosol)
   Genes: k141_85_17 or k141_85_18 or (k141_40_66 and k141_85_18) or (k141_85_17 and k141_85_18)

2. 4-aminobenzoate synthase, EC 4.1.3.38
   4-amino-4-deoxychorismate → 4-Aminobenzoate + H+ + Pyruvate  (cytosol)
   Genes: k141_40_66 or k141_85_18 or k141_85_60

3. Dihydropteroate synthase, EC 2.5.1.15
   4-Aminobenzoate + 6-hydroxymethyl-dihydropterin pyrophosphate → Dihydropteroate + Diphosphate  (cytosol)
   Genes: k141_35_50

4. Dihydrofolate synthase, EC 6.3.2.12, 6.3.2.17
   ATP + Dihydropteroate + L-Glutamate → ADP + 7,8-Dihydrofolate + H+ + Phosphate  (cytosol)
   Genes: k141_59_70

5. Dihydrofolate reductase, EC 1.5.1.3
   7,8-Dihydrofolate + H+ + Nicotinamide adenine dinucleotide phosphate - reduced ⇌ Nicotinamide adenine dinucleotide phosphate + 5,6,7,8-Tetrahydrofolate  (cytosol)
   Genes: k141_62_3 or k141_88_84 or k141_88_85

6. 1-deoxy-D-xylulose 5-phosphate synthase, EC 2.2.1.7
   Glyceraldehyde 3-phosphate + H+ + Pyruvate → CO2 + 1-deoxy-D-xylulose 5-phosphate  (cytosol)
   Genes: k141_80_77

7. 1-deoxy-D-xylulose reductoisomerase, EC 1.1.1.267
   1-deoxy-D-xylulose 5-phosphate + H+ + Nicotinamide adenine dinucleotide phosphate - reduced → 2-C-methyl-D-erythritol 4-phosphate + Nicotinamide adenine dinucleotide phosphate  (cytosol)
   Genes: k141_88_116

8. 2-C-methyl-D-erythritol 4-phosphate cytidylyltransferase, EC 2.7.7.60
   2-C-methyl-D-erythritol 4-phosphate + CTP + H+ → 4-(cytidine 5'-diphospho)-2-C-methyl-D-erythritol + Diphosphate  (cytosol)
   Genes: k141_0_49 or k141_55_51

9. 4-(cytidine 5'-diphospho)-2-C-methyl-D-erythritol kinase, EC 2.7.1.148
   4-(cytidine 5'-diphospho)-2-C-methyl-D-erythritol + ATP → 2-phospho-4-(cytidine 5'-diphospho)-2-C-methyl-D-erythritol + ADP + H+  (cytosol)
   Genes: k141_12_20

10. 2-C-methyl-D-erythritol 2,4-cyclodiphosphate synthase, EC 4.6.1.12
   2-phospho-4-(cytidine 5'-diphospho)-2-C-methyl-D-erythritol → 2-C-methyl-D-erythritol 2,4-cyclodiphosphate + CMP  (cytosol)
   Genes: k141_0_49

11. 2C-methyl-D-erythritol 2,4 cyclodiphosphate dehydratase
   2-C-methyl-D-erythritol 2,4-cyclodiphosphate + Nicotinamide adenine dinucleotide - reduced → 1-hydroxy-2-methyl-2-(E)-butenyl 4-diphosphate + H2O + Nicotinamide adenine dinucleotide  (cytosol)
   Genes: k141_44_9

12. 1-hydroxy-2-methyl-2-(E)-butenyl 4-diphosphate reductase (dmpp), EC 1.17.1.2
   1-hydroxy-2-methyl-2-(E)-butenyl 4-diphosphate + H+ + Nicotinamide adenine dinucleotide - reduced → Dimethylallyl diphosphate + H2O + Nicotinamide adenine dinucleotide  (cytosol)
   Genes: k141_75_39 or k141_88_70

13. Dimethylallyltranstransferase, EC 2.5.1.1
   Dimethylallyl diphosphate + Isopentenyl diphosphate → Geranyl diphosphate + Diphosphate  (cytosol)
   Genes: k141_19_105 or k141_88_74

14. Geranyltranstransferase, EC 2.5.1.10
   Geranyl diphosphate + Isopentenyl diphosphate → Farnesyl diphosphate + Diphosphate  (cytosol)
   Genes: k141_19_105 or k141_35_93 or k141_88_74

15. Octaprenyl pyrophosphate synthase, EC 2.5.1.90
   Farnesyl diphosphate + 5 Isopentenyl diphosphate → All-trans-Octaprenyl diphosphate + 5 Diphosphate  (cytosol)
   Genes: k141_19_105

16. 1,4-dihydroxy-2-naphthoate octaprenyltransferase, EC 2.5.1.74
   1,4-Dihydroxy-2-naphthoate + H+ + All-trans-Octaprenyl diphosphate → 2-Demethylmenaquinol 8 + CO2 + Diphosphate  (cytosol)
   Genes: k141_88_104

17. S-adenosylmethione:2-demthylmenaquinole methyltransferase (menaquinone 8), EC 2.1.1.163
   2-Demethylmenaquinol 8 + S-Adenosyl-L-methionine → S-Adenosyl-L-homocysteine + H+ + Menaquinol 8  (cytosol)
   Genes: k141_75_139

18. Undecaprenyl diphosphate synthase, EC 2.5.1.31
   Farnesyl diphosphate + 8 Isopentenyl diphosphate + H+ → 8 Diphosphate + Undecaprenyl diphosphate  (cytosol)
   Genes: k141_35_93 or (k141_19_105 and k141_35_93)

19. 1-hydroxy-2-methyl-2-(E)-butenyl 4-diphosphate reductase (ipdp), EC 1.17.1.2
   1-hydroxy-2-methyl-2-(E)-butenyl 4-diphosphate + H+ + Nicotinamide adenine dinucleotide - reduced → H2O + Isopentenyl diphosphate + Nicotinamide adenine dinucleotide  (cytosol)
   Genes: k141_75_39

20. Pyridoxine 5'-phosphate synthase
   1-deoxy-D-xylulose 5-phosphate + Nicotinamide adenine dinucleotide + O-Phospho-4-hydroxy-L-threonine → CO2 + 2 H2O + H+ + Nicotinamide adenine dinucleotide - reduced + Pyridoxine 5'-phosphate + Phosphate  (cytosol)
   Genes: k141_25_40 or k141_55_56 or (k141_25_40 and k141_55_56)

21. Pyridoxine 5'-phosphate oxidase, EC 1.4.3.5
   O2 + Pyridoxine 5'-phosphate → Hydrogen peroxide + Pyridoxal 5'-phosphate  (cytosol)
   Genes: k141_45_66

22. D-alanine transaminase
   D-Alanine + Pyridoxal 5'-phosphate → Pyridoxamine 5'-phosphate + Pyruvate  (cytosol)
   Genes: k141_40_143

23. Hypothetical enyme, EC 3.1.3.74
   H2O + Pyridoxamine 5'-phosphate → Phosphate + Pyridoxamine  (cytosol)

24. Pyridoxamine kinase, EC 2.7.1.35
   ATP + Pyridoxamine → ADP + H+ + Pyridoxamine 5'-phosphate  (cytosol)
   Genes: k141_26_92 or k141_40_47

25. Pyridoxamine 5'-phosphate oxidase, EC 1.4.3.5
   H2O + O2 + Pyridoxamine 5'-phosphate → Hydrogen peroxide + Ammonium + Pyridoxal 5'-phosphate  (cytosol)
   Genes: k141_45_66

26. Alanine transaminase
   L-Alanine + Pyridoxal 5'-phosphate → Pyridoxamine 5'-phosphate + Pyruvate  (cytosol)
   Genes: k141_40_143

27. Pyridoxal 5-phosphate phosphatase, EC 3.1.3.74
   H2O + Pyridoxal 5'-phosphate → Phosphate + Pyridoxal  (cytosol)
   Genes: k141_69_136

28. Pyridoxal kinase, EC 2.7.1.35
   ATP + Pyridoxal → ADP + H+ + Pyridoxal 5'-phosphate  (cytosol)
   Genes: k141_40_47

29. Pyridoxine 5-phosphate phosphatase, EC 3.1.3.74
   H2O + Pyridoxine 5'-phosphate → Phosphate + Pyridoxine  (cytosol)
   Genes: k141_69_136

30. Pyridoxine kinase, EC 2.7.1.35
   ATP + Pyridoxine → ADP + H+ + Pyridoxine 5'-phosphate  (cytosol)
   Genes: k141_26_92 or k141_40_47

31. Thiazole phosphate synthesis
   ATP + L-Cysteine + 1-deoxy-D-xylulose 5-phosphate + L-Tyrosine → 4-Hydroxy-benzyl alcohol + 4-Methyl-5-(2-phosphoethyl)-thiazole + L-Alanine + AMP + CO2 + H2O + H+ + Diphosphate  (cytosol)
   Genes: k141_12_55 or k141_12_59 or k141_18_26 or k141_83_189 or (k141_12_55 and k141_83_189) or (k141_12_59 and k141_83_189) or (k141_12_55 and k141_12_56 and k141_12_59) or (k141_12_55 and k141_12_56 and k141_12_59 and k141_12_61)

32. Thiamine-phosphate diphosphorylase, EC 2.5.1.3
   2-Methyl-4-amino-5-hydroxymethylpyrimidine diphosphate + 4-Methyl-5-(2-phosphoethyl)-thiazole + H+ → Diphosphate + Thiamin monophosphate  (cytosol)
   Genes: k141_12_60 or k141_40_47

33. Thiamine-phosphate kinase, EC 2.7.4.16
   ATP + Thiamin monophosphate → ADP + Thiamine diphosphate  (cytosol)
   Genes: k141_22_6

34. 2-oxoglutarate decarboxylase, EC 4.1.1.71
   2-Oxoglutarate + H+ + Thiamine diphosphate → CO2 + Succinate semialdehyde-thiamin diphosphate anion  (cytosol)
   Genes: k141_69_134

35. 2-succinyl-6-hydroxy-2,4-cyclohexadiene 1-carboxylate synthase
   Isochorismate + Succinate semialdehyde-thiamin diphosphate anion → 2-Succinyl-6-hydroxy-2,4-cyclohexadiene-1-carboxylate + Pyruvate + Thiamine diphosphate  (cytosol)
   Genes: k141_69_134

36. O-succinylbenzoate-CoA synthase, EC 4.2.1.113
   2-Succinyl-6-hydroxy-2,4-cyclohexadiene-1-carboxylate → H2O + O-Succinylbenzoate  (cytosol)

37. O-succinylbenzoate-CoA ligase, EC 6.2.1.26
   ATP + Coenzyme A + O-Succinylbenzoate → AMP + Diphosphate + O-Succinylbenzoyl-CoA  (cytosol)
   Genes: k141_46_101

38. 1,4-dihydroxy-2-napthoyl-CoA synthase
   H+ + O-Succinylbenzoyl-CoA → 1,4-dihydroxy-2-napthoyl-CoA + H2O  (cytosol)
   Genes: k141_69_133

39. 1,4-dihydroxy-2-napthoyl-CoA thioesterase
   1,4-dihydroxy-2-napthoyl-CoA + H2O → Coenzyme A + 1,4-Dihydroxy-2-naphthoate + H+  (cytosol)
   Genes: k141_69_136

40. Naphthoate synthase, EC 4.1.3.36
   O-Succinylbenzoyl-CoA → Coenzyme A + 1,4-Dihydroxy-2-naphthoate  (cytosol)
   Genes: k141_69_133

41. Thiamin pyrophosphatase, EC 3.6.1.-, 3.6.1.15
   H2O + Thiamine diphosphate → H+ + Phosphate + Thiamin monophosphate  (cytosol)
   Genes: k141_14_3

42. 8-amino-7-oxononanoate synthase, EC 2.3.1.47
   L-Alanine + H+ + Pimeloyl-CoA ⇌ 8-Amino-7-oxononanoate + CO2 + Coenzyme A  (cytosol)
   Genes: k141_16_42 or k141_70_25

43. Adenosylmethionine-8-amino-7-oxononanoate transaminase, EC 2.6.1.62
   8-Amino-7-oxononanoate + S-Adenosyl-L-methionine ⇌ S-Adenosyl-4-methylthio-2-oxobutanoate + 7,8-Diaminononanoate  (cytosol)
   Genes: k141_16_41

44. Dethiobiotin synthase, EC 6.3.3.3
   ATP + CO2 + 7,8-Diaminononanoate → ADP + Dethiobiotin + 3 H+ + Phosphate  (cytosol)
   Genes: k141_16_45

45. Biotin synthase (ala-L producing)
   L-Cysteine + Dethiobiotin ⇌ L-Alanine + Biotin + 2 H+  (cytosol)
   Genes: k141_16_41

46. Biotin synthase, EC 2.8.1.6
   Dethiobiotin + 2 Sulfur ⇌ Biotin + Hydrogen sulfide  (cytosol)
   Genes: k141_16_41 or k141_18_25

47. Biotin synthase, EC 2.8.1.6
   S-Adenosyl-L-methionine + Dethiobiotin + Sulfur → Biotin + 5'-Deoxyadenosine + H+ + L-Methionine  (cytosol)
   Genes: k141_16_41

48. 5'-deoxyadenosine nuclosidase
   5'-Deoxyadenosine + H2O → 5'-deoxyribose + Adenine  (cytosol)

49. DTBTST
   2 S-Adenosyl-L-methionine + Dethiobiotin + Sulfur → Biotin + 2 5'-Deoxyadenosine + 2 L-Methionine  (cytosol)
   Genes: k141_16_41

50. Glutamyl-tRNA synthetase, EC 6.1.1.17, 6.1.1.24
   ATP + L-Glutamate + TRNA (Glu) → AMP + L-Glutamyl-tRNA(Glu) + Diphosphate  (cytosol)
   Genes: k141_54_15 or k141_73_13

51. Glutamyl-tRNA reductase, EC 1.2.1.70
   L-Glutamyl-tRNA(Glu) + H+ + Nicotinamide adenine dinucleotide phosphate - reduced → L-Glutamate 1-semialdehyde + Nicotinamide adenine dinucleotide phosphate + TRNA (Glu)  (cytosol)

52. Glutamate-1-semialdehyde aminotransferase, EC 5.4.3.8
   L-Glutamate 1-semialdehyde ⇌ 5-Amino-4-oxopentanoate  (cytosol)

53. Porphobilinogen synthase, EC 4.2.1.24
   2 5-Amino-4-oxopentanoate → 2 H2O + H+ + Porphobilinogen  (cytosol)

54. O-Phospho-4-hydroxy-L-threonine:2-oxoglutarate aminotransferase, EC 2.6.1.52
   L-Glutamate + 2-Oxo-3-hydroxy-4-phosphobutanoate ⇌ 2-Oxoglutarate + O-Phospho-4-hydroxy-L-threonine  (cytosol)
   Genes: k141_40_187

55. 2-succinyl-5-enolpyruvyl-6-hydroxy-3-cyclohexene-1-carboxylate synthase, EC 2.2.1.9
   2-Oxoglutarate + H+ + Isochorismate → 2-succinyl-5-enolpyruvyl-6-hydroxy-3-cyclohexene-1-carboxylate + CO2  (cytosol)
   Genes: k141_69_134

56. 2-succinyl-6-hydroxy-2,4-cyclohexadiene 1-carboxylate synthase, EC 4.2.99.20
   2-succinyl-5-enolpyruvyl-6-hydroxy-3-cyclohexene-1-carboxylate → 2-Succinyl-6-hydroxy-2,4-cyclohexadiene-1-carboxylate + Pyruvate  (cytosol)
   Genes: k141_69_134

57. 4-Hydroxy-L-threonine synthase, EC 4.2.3.1
   H2O + O-Phospho-4-hydroxy-L-threonine → 4-Hydroxy-L-threonine + Phosphate  (cytosol)
   Genes: k141_30_41

58. 4-Hydroxy-L-threonine kinase, EC 2.7.1
   4-Hydroxy-L-threonine + ATP → ADP + H+ + O-Phospho-4-hydroxy-L-threonine  (cytosol)

59. S-adenosylmethione:2-demethylmenaquinone methyltransferase
   2-Demethylmenaquinone 8 + S-Adenosyl-L-methionine → S-Adenosyl-L-homocysteine + H+ + Menaquinone 8  (cytosol)
   Genes: k141_75_139

60. L-aspartate oxidase
   L-Aspartate + Menaquinone 8 → H+ + Iminoaspartate + Menaquinol 8  (cytosol)
   Genes: k141_19_15

61. Quinolinate synthase, EC 2.5.1.72
   Dihydroxyacetone phosphate + Iminoaspartate → 2 H2O + Phosphate + Quinolinate  (cytosol)
   Genes: k141_14_4

62. Nicotinate-nucleotide diphosphorylase (carboxylating), EC 2.4.2.19
   2 H+ + 5-Phospho-alpha-D-ribose 1-diphosphate + Quinolinate → CO2 + Nicotinate D-ribonucleotide + Diphosphate  (cytosol)
   Genes: k141_45_50

63. 4-amino-2-methyl-5-phosphomethylpyrimidine synthetase
   5-amino-1-(5-phospho-D-ribosyl)imidazole + H2O + Nicotinamide adenine dinucleotide → 4-Amino-2-methyl-5-phosphomethylpyrimidine + 2 Formate + 3 H+ + Nicotinamide adenine dinucleotide - reduced  (cytosol)
   Genes: k141_12_58

64. Phosphomethylpyrimidine kinase, EC 2.7.4.7
   4-Amino-2-methyl-5-phosphomethylpyrimidine + ATP → 2-Methyl-4-amino-5-hydroxymethylpyrimidine diphosphate + ADP  (cytosol)
   Genes: k141_26_92 or k141_40_47

65. Aspartate 1-decarboxylase, EC 4.1.1.11, 4.1.1.15
   L-Aspartate + H+ → Beta-Alanine + CO2  (cytosol)
   Genes: k141_17_21 or k141_75_78

66. Pantothenate synthase, EC 6.3.2.1
   Beta-Alanine + ATP + (R)-Pantoate → AMP + H+ + (R)-Pantothenate + Diphosphate  (cytosol)
   Genes: k141_75_79

67. Pantothenate kinase, EC 2.7.1.33
   ATP + (R)-Pantothenate → D-4'-Phosphopantothenate + ADP + H+  (cytosol)

68. Phosphopantothenate-cysteine ligase, EC 6.3.2.5
   D-4'-Phosphopantothenate + CTP + L-Cysteine → N-((R)-4-Phosphopantothenoyl)-L-cysteine + CMP + H+ + Diphosphate  (cytosol)
   Genes: k141_59_76

69. Phosphopantothenoylcysteine decarboxylase, EC 4.1.1.36
   N-((R)-4-Phosphopantothenoyl)-L-cysteine + H+ → CO2 + Pantetheine 4'-phosphate  (cytosol)
   Genes: k141_59_76

70. Pantetheine-phosphate adenylyltransferase, EC 2.7.7.3
   ATP + H+ + Pantetheine 4'-phosphate → Dephospho-CoA + Diphosphate  (cytosol)
   Genes: k141_39_31

71. Dephospho-CoA kinase, EC 2.7.1.24
   ATP + Dephospho-CoA → ADP + Coenzyme A + H+  (cytosol)
   Genes: k141_72_22

72. L-aspartate oxidase
   L-Aspartate + Ubiquinone-8 → H+ + Iminoaspartate + Ubiquinol-8  (cytosol)
   Genes: k141_19_15

73. L-aspartate oxidase, EC 1.5.99
   L-Aspartate + Fumarate → H+ + Iminoaspartate + Succinate  (cytosol)
   Genes: k141_19_15

74. L-aspartate oxidase, EC 1.4.3.16
   L-Aspartate + O2 → Hydrogen peroxide + H+ + Iminoaspartate  (cytosol)
   Genes: k141_19_15

75. 6-carboxyhexanoate-CoA ligase, EC 6.2.1.14
   ATP + Coenzyme A + Pimelate → AMP + Pimeloyl-CoA + Diphosphate  (cytosol)

76. 3,4-Dihydroxy-2-butanone-4-phosphate synthase, EC 4.1.99.12
   D-Ribulose 5-phosphate → 3,4-dihydroxy-2-butanone 4-phosphate + Formate  (cytosol)
   Genes: k141_30_25

77. Riboflavin synthase, EC 2.5.1.78, 2.5.1.9
   4-(1-D-Ribitylamino)-5-aminouracil + 3,4-dihydroxy-2-butanone 4-phosphate → 6,7-Dimethyl-8-(1-D-ribityl)lumazine + 2 H2O + Phosphate  (cytosol)
   Genes: k141_54_21 or k141_75_125 or (k141_54_21 and k141_75_125)

78. Riboflavin synthase, EC 2.5.1.9
   2 6,7-Dimethyl-8-(1-D-ribityl)lumazine → 4-(1-D-Ribitylamino)-5-aminouracil + Riboflavin C17H20N4O6  (cytosol)
   Genes: k141_54_21 or k141_75_125 or (k141_54_21 and k141_75_125)

79. Riboflavin kinase, EC 2.7.1.26
   ATP + Riboflavin C17H20N4O6 → ADP + FMN C17H19N4O9P + H+  (cytosol)
   Genes: k141_44_22

80. FMN adenylyltransferase, EC 2.7.7.2
   ATP + FMN C17H19N4O9P + H+ → Flavin adenine dinucleotide oxidized + Diphosphate  (cytosol)
   Genes: k141_44_22

81. FMN reductase, EC 1.5.1.-, 1.5.1.38, 1.5.1.39
   FMN C17H19N4O9P + H+ + Nicotinamide adenine dinucleotide phosphate - reduced → Reduced FMN + Nicotinamide adenine dinucleotide phosphate  (cytosol)
   Genes: k141_20_173 or k141_40_149

82. 2,3-dihydroxybenzoylserine hydrolase
   2,3-dihydroxybenzoylserine + H2O → 2,3-Dihydroxybenzoate + L-Serine  (cytosol)

83. 2,3-dihydro-2,3-dihydroxybenzoate dehydrogenase, EC 1.3.1.28
   2,3-Dihydro-2,3-dihydroxybenzoate + Nicotinamide adenine dinucleotide ⇌ 2,3-Dihydroxybenzoate + H+ + Nicotinamide adenine dinucleotide - reduced  (cytosol)
   Genes: k141_56_1 or k141_62_3

84. 1-Deoxy-D-xylulose kinase, EC 2.7.1
   ATP + 1-deoxy-D-xylulose → ADP + 1-deoxy-D-xylulose 5-phosphate + H+  (cytosol)
   Genes: k141_40_38

85. Erythrose 4-phosphate dehydrogenase, EC 1.2.1.72
   D-Erythrose 4-phosphate + H2O + Nicotinamide adenine dinucleotide ⇌ 4-Phospho-D-erythronate + 2 H+ + Nicotinamide adenine dinucleotide - reduced  (cytosol)
   Genes: k141_75_107

86. Erythronate 4-phosphate (4per) dehydrogenase, EC 1.1.1.290
   4-Phospho-D-erythronate + Nicotinamide adenine dinucleotide ⇌ H+ + Nicotinamide adenine dinucleotide - reduced + 2-Oxo-3-hydroxy-4-phosphobutanoate  (cytosol)
   Genes: k141_45_64 or k141_83_101

87. GDP diphosphokinase, EC 2.7.6.5
   ATP + GDP → AMP + H+ + Guanosine 3',5'-bis(diphosphate)  (cytosol)
   Genes: k141_20_19 or k141_80_134

88. Guanosine-3',5'-bis(diphosphate) 3'-diphosphatase, EC 3.1.7.2
   H2O + Guanosine 3',5'-bis(diphosphate) → GDP + Diphosphate  (cytosol)
   Genes: k141_75_32 or k141_80_134

89. Glutathione oxidoreductase, EC 1.8.1.7
   Oxidized glutathione + H+ + Nicotinamide adenine dinucleotide phosphate - reduced ⇌ 2 Reduced glutathione + Nicotinamide adenine dinucleotide phosphate  (cytosol)
   Genes: k141_30_9 or k141_87_22

90. GTP cyclohydrolase I, EC 3.5.4.16
   GTP + H2O → 2-Amino-4-hydroxy-6-(erythro-1,2,3-trihydroxypropyl)dihydropteridine triphosphate + Formate + H+  (cytosol)
   Genes: k141_55_43

91. Dihydroneopterin triphosphate pyrophosphatase, EC 3.6.1.67
   2-Amino-4-hydroxy-6-(erythro-1,2,3-trihydroxypropyl)dihydropteridine triphosphate + H2O → Dihydroneopterin monophosphate + H+ + Diphosphate  (cytosol)
   Genes: k141_0_133 or k141_77_154 or k141_84_14

92. Dihydroneopterin monophosphate dephosphorylase, EC 3.6.1.-
   Dihydroneopterin monophosphate + H2O → Dihydroneopterin + Phosphate  (cytosol)
   Genes: k141_0_133 or k141_35_73 or k141_77_154

93. Dihydroneopterin aldolase reversible, EC 4.1.2.25
   Dihydroneopterin ⇌ 6-hydroxymethyl dihydropterin + Glycolaldehyde  (cytosol)
   Genes: k141_45_128 or k141_88_12

94. 6-hydroxymethyl-dihydropterin pyrophosphokinase, EC 2.7.6.3
   6-hydroxymethyl dihydropterin + ATP → 6-hydroxymethyl-dihydropterin pyrophosphate + AMP + H+  (cytosol)
   Genes: k141_19_68

95. GTP cyclohydrolase II (25drapp), EC 3.5.4.25
   GTP + 3 H2O → 2,5-Diamino-6-(ribosylamino)-4-(3H)-pyrimidinone 5'-phosphate + Formate + 2 H+ + Diphosphate  (cytosol)
   Genes: k141_30_25

96. Diaminohydroxyphosphoribosylaminopryrimidine deaminase (25drapp), EC 3.5.4.26
   2,5-Diamino-6-(ribosylamino)-4-(3H)-pyrimidinone 5'-phosphate + H2O + H+ → 5-Amino-6-(5'-phosphoribosylamino)uracil + Ammonium  (cytosol)
   Genes: k141_35_96

97. 5-amino-6-(5-phosphoribosylamino)uracil reductase, EC 1.1.1.193
   5-Amino-6-(5'-phosphoribosylamino)uracil + H+ + Nicotinamide adenine dinucleotide phosphate - reduced → 5-Amino-6-(5'-phosphoribitylamino)uracil + Nicotinamide adenine dinucleotide phosphate  (cytosol)
   Genes: k141_35_96

98. Pyrimidine phosphatase, EC 3.1.3.-, 3.1.3.104
   5-Amino-6-(5'-phosphoribitylamino)uracil + H2O → 4-(1-D-Ribitylamino)-5-aminouracil + Phosphate  (cytosol)
   Genes: k141_75_161 or (k141_54_21 and k141_75_125)

99. GTP diphosphokinase, EC 2.7.6.5
   ATP + GTP → AMP + Guanosine 3'-diphosphate 5'-triphosphate + H+  (cytosol)
   Genes: k141_20_19 or k141_80_134

100. Guanosine 3'-diphosphate 5'-triphosphate 3'-diphosphatase, EC 3.1.7.2
   Guanosine 3'-diphosphate 5'-triphosphate + H2O → GTP + Diphosphate  (cytosol)
   Genes: k141_75_32 or k141_80_134

101. Hydroxyethylthiazole kinase, EC 2.7.1.50
   4-Methyl-5-(2-hydroxyethyl)-thiazole + ATP → 4-Methyl-5-(2-phosphoethyl)-thiazole + ADP + H+  (cytosol)
   Genes: k141_12_60 or k141_18_26

102. Hydroxymethylpyrimidine kinase (ATP), EC 2.7.1.49
   4-Amino-5-hydroxymethyl-2-methylpyrimidine + ATP → 4-Amino-2-methyl-5-phosphomethylpyrimidine + ADP + H+  (cytosol)
   Genes: k141_40_47

103. Isochorismate synthase, EC 5.4.4.2
   Chorismate ⇌ Isochorismate  (cytosol)
   Genes: k141_69_134 or k141_69_135

104. Isochorismatase, EC 3.3.2.1
   H2O + Isochorismate → 2,3-Dihydro-2,3-dihydroxybenzoate + Pyruvate  (cytosol)

105. 3-methyl-2-oxobutanoate hydroxymethyltransferase, EC 2.1.2.11
   3-Methyl-2-oxobutanoate + H2O + 5,10-Methylenetetrahydrofolate → 2-Dehydropantoate + 5,6,7,8-Tetrahydrofolate  (cytosol)
   Genes: k141_20_22

106. 2-dehydropantoate 2-reductase, EC 1.1.1.169
   2-Dehydropantoate + H+ + Nicotinamide adenine dinucleotide phosphate - reduced → Nicotinamide adenine dinucleotide phosphate + (R)-Pantoate  (cytosol)
   Genes: k141_88_61

107. NAD diphosphatase, EC 3.6.1.22, 3.6.1.9
   H2O + Nicotinamide adenine dinucleotide → AMP + 2 H+ + NMN  (cytosol)
   Genes: k141_19_113 or k141_31_5 or k141_45_39

108. Nicotinamide-nucleotide adenylyltransferase, EC 2.7.7.1, 2.7.7.18
   ATP + H+ + NMN → Nicotinamide adenine dinucleotide + Diphosphate  (cytosol)
   Genes: k141_88_108

109. Nicotinamide-nucleotide amidase, EC 3.5.1.42
   H2O + NMN → Ammonium + Nicotinate D-ribonucleotide  (cytosol)
   Genes: k141_31_31

110. NAD kinase, EC 2.7.1.23
   ATP + Nicotinamide adenine dinucleotide → ADP + H+ + Nicotinamide adenine dinucleotide phosphate  (cytosol)
   Genes: k141_55_57

111. NAD nucleosidase, EC 3.2.2.5, 3.2.2.6, 3.5.1.-
   H2O + Nicotinamide adenine dinucleotide → ADPribose + H+ + Nicotinamide  (cytosol)

112. Nicotinamidase, EC 3.5.1.19
   H2O + Nicotinamide → Nicotinate + Ammonium  (cytosol)
   Genes: k141_55_52

113. NAD synthase (nh3), EC 6.3.1.5, 6.3.5.1
   ATP + Deamino-NAD+ + Ammonium → AMP + H+ + Nicotinamide adenine dinucleotide + Diphosphate  (cytosol)
   Genes: k141_76_76

114. Tyrosine lyase, EC 4.1.99.19
   S-Adenosyl-L-methionine + Nicotinamide adenine dinucleotide phosphate - reduced + L-Tyrosine → P-Cresol + 5'-Deoxyadenosine + Dehydroglycine + H+ + L-Methionine + Nicotinamide adenine dinucleotide phosphate  (cytosol)
   Genes: k141_12_59

115. Uroporphyrinogen-III synthase, EC 4.2.1.75
   Hydroxymethylbilane → H2O + Uroporphyrinogen III  (cytosol)

116. Uroporphyrinogen methyltransferase, EC 2.1.1.107
   2 S-Adenosyl-L-methionine + Uroporphyrinogen III → 2 S-Adenosyl-L-homocysteine + Dihydrosirohydrochlorin + H+  (cytosol)
   Genes: k141_30_58

117. Sirohydrochlorin dehydrogenase (NAD), EC 1.3.1.76
   Dihydrosirohydrochlorin + Nicotinamide adenine dinucleotide → H+ + Nicotinamide adenine dinucleotide - reduced + Sirohydrochlorin  (cytosol)
   Genes: k141_30_58

118. Sirohydrochlorin ferrochelatase, EC 4.99.1.4
   Fe2+ + Sirohydrochlorin → 3 H+ + Siroheme  (cytosol)
   Genes: k141_30_58

119. Uroporphyrinogen decarboxylase (uroporphyrinogen III), EC 4.1.1.37
   4 H+ + Uroporphyrinogen III → 4 CO2 + Coproporphyrinogen III  (cytosol)
   Genes: k141_80_23

120. Coproporphyrinogen oxidase (O2 required), EC 1.3.3.3
   Coproporphyrinogen III + 2 H+ + O2 → 2 CO2 + 2 H2O + Protoporphyrinogen IX  (cytosol)
   Genes: k141_55_9

121. Protoporphyrinogen oxidase (aerobic), EC 1.3.3.4
   1.5 O2 + Protoporphyrinogen IX → 3 H2O + Protoporphyrin  (cytosol)
   Genes: k141_35_97

122. Ferrochelatase, EC 4.99.1.1
   Fe2+ + Protoporphyrin → 2 H+ + Protoheme  (cytosol)

123. Oxygen Independent coproporphyrinogen-III oxidase, EC 1.3.98.3, 1.3.99.22
   2 S-Adenosyl-L-methionine + Coproporphyrinogen III → 2 CO2 + 2 5'-Deoxyadenosine + 2 L-Methionine + Protoporphyrinogen IX  (cytosol)
   Genes: k141_55_9

Genes: k141_30_41, k141_40_66, k141_85_18, k141_85_60, k141_85_17, k141_40_143, k141_16_41, k141_75_139, k141_12_58, k141_16_42, k141_70_25, k141_35_96, k141_17_21, k141_75_78, k141_19_15, k141_18_25, k141_12_20, k141_55_9, k141_30_25, k141_16_45, k141_56_1, k141_62_3, k141_88_84, k141_88_85, k141_59_70, k141_88_104, k141_69_133, k141_69_136, k141_45_128, k141_88_12, k141_35_50, k141_19_105, k141_88_74, k141_75_39, k141_88_70, k141_0_133, k141_35_73, k141_77_154, k141_84_14, k141_72_22, k141_88_61, k141_88_116, k141_80_77, k141_40_38, k141_75_107, k141_44_22, k141_20_173, k141_40_149, k141_20_19, k141_80_134, k141_75_32, k141_54_15, k141_73_13, k141_35_93, k141_30_9, k141_87_22, k141_55_43, k141_12_60, k141_18_26, k141_40_47, k141_19_68, k141_69_134, k141_69_135, k141_44_9, k141_0_49, k141_55_51, k141_20_22, k141_19_113, k141_31_5, k141_45_39, k141_55_57, k141_76_76, k141_88_108, k141_31_31, k141_55_52, k141_45_50, k141_40_187, k141_75_79, k141_45_66, k141_25_40, k141_55_56, k141_45_64, k141_83_101, k141_75_161, k141_54_21, k141_75_125, k141_26_92, k141_59_76, k141_35_97, k141_39_31, k141_14_4, k141_30_58, k141_46_101, k141_14_3, k141_12_55, k141_12_59, k141_83_189, k141_12_56, k141_12_61, k141_22_6, k141_80_23

Subsystem: Cofactor and Prosthetic Group Biosynthesis